# Glyoxylate and dicarboxylate metabolism - Bacillus anthracis Vollum
KEGG pathway banv00630
Organism: Bacillus anthracis Vollum (Prokaryotes > Bacteria > Bacilli > Bacillus)
Projected from a reference pathway through KEGG orthologs, so not all of it need apply to this organism.
Class: Metabolism > Carbohydrate metabolism

Glyoxylate cycle (module M00012, complete in this genome):
1. Acetyl-CoA + Oxaloacetate <=> Citrate. Citrate + CoA <=> Acetyl-CoA + H2O + Oxaloacetate (R00351, EC 2.3.3.1, 2.3.3.5). Catalysed by citrate synthase: citZ (DJ46_3505), mmgD (DJ46_1141).
2. Citrate <=> cis-Aconitate. Citrate <=> cis-Aconitate + H2O (R01325, EC 4.2.1.3). Catalysed by aconitate hydratase: acnA (DJ46_2390).
3. cis-Aconitate <=> Isocitrate. Isocitrate <=> cis-Aconitate + H2O (R01900, EC 4.2.1.3). Catalysed by aconitate hydratase: acnA.
4. Isocitrate => Glyoxylate. Isocitrate <=> Succinate + Glyoxylate (R00479, EC 4.1.3.1). Catalysed by isocitrate/methylisocitrate lyase: aceA (DJ46_5576).
5. Acetyl-CoA + Glyoxylate <=> (S)-Malate. (S)-Malate + CoA <=> Acetyl-CoA + H2O + Glyoxylate (R00472, EC 2.3.3.9). Catalysed by malate synthase: aceB (DJ46_5575).
6. (S)-Malate <=> Oxaloacetate. (S)-Malate + NAD+ <=> Oxaloacetate + NADH + H+ (R00342, EC 1.1.1.37). Catalysed by malate dehydrogenase: mdh (DJ46_3503).

Further reactions:
  Acetyl-CoA => Acetoacetyl-CoA. 2 Acetyl-CoA <=> CoA + Acetoacetyl-CoA (R00238, EC 2.3.1.9). Catalysed by acetyl-CoA C-acetyltransferase: DJ46_4238, thlA (DJ46_2933), DJ46_2401.
  Acetoacetyl-CoA => (R)-3-Hydroxybutanoyl-CoA. (R)-3-Hydroxybutanoyl-CoA + NADP+ <=> Acetoacetyl-CoA + NADPH + H+ (R01977, EC 1.1.1.36). Catalysed by acetoacetyl-CoA reductase: phbB (DJ46_153).
  (R)-3-Hydroxybutanoyl-CoA => Crotonoyl-CoA. (R)-3-Hydroxybutanoyl-CoA <=> Crotonoyl-CoA + H2O (R03027, EC 4.2.1.55). Catalysed by 3-hydroxybutyryl-CoA dehydratase: DJ46_149, DJ46_738.
  (2S)-Ethylmalonyl-CoA <=> (2R)-Ethylmalonyl-CoA (R09979, EC 5.1.99.1). Catalysed by methylmalonyl-CoA/ethylmalonyl-CoA epimerase: DJ46_720.
  (S)-Methylmalonyl-CoA => (R)-Methylmalonyl-CoA. (R)-Methylmalonyl-CoA <=> (S)-Methylmalonyl-CoA (R02765, EC 5.1.99.1). Catalysed by methylmalonyl-CoA/ethylmalonyl-CoA epimerase: DJ46_720.
  2-Phosphoglycolate => Glycolate. 2-Phosphoglycolate + H2O <=> Glycolate + Orthophosphate (R01334, EC 3.1.3.18). Catalysed by phosphoglycolate phosphatase: DJ46_4761, DJ46_1029.
  Glycolate + Oxygen <=> Glyoxylate + Hydrogen peroxide (R00475, EC 1.1.3.15). Catalysed by glycolate dehydrogenase FAD-linked subunit: glcD (DJ46_133); glycolate dehydrogenase iron-sulfur subunit: DJ46_132.
  Hydrogen peroxide => Oxygen. 2 Hydrogen peroxide <=> Oxygen + 2 H2O (R00009, EC 1.11.1.6). Catalysed by catalase: DJ46_5318, ektA (DJ46_3), DJ46_1789, katA (DJ46_1915).
  Glycine => L-Serine. 5,10-Methylenetetrahydrofolate + Glycine + H2O <=> Tetrahydrofolate + L-Serine (R00945, EC 2.1.2.1). Catalysed by glycine hydroxymethyltransferase: DJ46_4210.
  Hydroxypyruvate => D-Glycerate. D-Glycerate + NAD+ <=> Hydroxypyruvate + NADH + H+ (R01388, EC 1.1.1.81). Catalysed by glyoxylate/hydroxypyruvate/2-ketogluconate reductase: DJ46_3817.
  Hydroxypyruvate => D-Glycerate. D-Glycerate + NADP+ <=> Hydroxypyruvate + NADPH + H+ (R01392, EC 1.1.1.79, 1.1.1.81). Catalysed by glyoxylate/hydroxypyruvate/2-ketogluconate reductase: DJ46_3817.
  Glycine => Ammonia. Glycine + Tetrahydrofolate + NAD+ <=> 5,10-Methylenetetrahydrofolate + Ammonia + CO2 + NADH + H+ (R01221, EC 1.4.1.27). Catalysed by glycine cleavage system P protein (glycine dehydrogenase) subunit 1: DJ46_3133; glycine cleavage system P protein (glycine dehydrogenase) subunit 2: DJ46_3132; dihydrolipoyl dehydrogenase: lpdA (DJ46_3071), lpdA (DJ46_1550), lpdA (DJ46_2878); glycine cleavage system T protein (aminomethyltransferase): gcvT (DJ46_3134); glycine cleavage system H protein: gcvH (DJ46_3902).
  Formate <=> CO2. Formate + NAD+ <=> H+ + CO2 + NADH (R00519, EC 1.17.1.9). Catalysed by formate dehydrogenase major subunit: DJ46_2348, DJ46_5047.
  Glycolate <=> Glyoxylate. Glycolate + NADP+ <=> Glyoxylate + NADPH + H+ (R00465, EC 1.1.1.79). Catalysed by glyoxylate/hydroxypyruvate/2-ketogluconate reductase: DJ46_3817.
  Glycolate => Glyoxylate. Glycolate + Acceptor <=> Glyoxylate + Reduced acceptor (R00476, EC 1.1.99.14). Catalysed by glycolate dehydrogenase FAD-linked subunit: glcD; glycolate dehydrogenase iron-sulfur subunit: DJ46_132.
  L-Glutamate => L-Glutamine. ATP + L-Glutamate + Ammonia <=> ADP + Orthophosphate + L-Glutamine (R00253, EC 6.3.1.2). Catalysed by glutamine synthetase: glnA (DJ46_2537).
  D-Glycerate => 2-Phospho-D-glycerate. D-Glycerate + ATP <=> 2-Phospho-D-glycerate + ADP (R08572, EC 2.7.1.165). Catalysed by glycerate 2-kinase: DJ46_1006, DJ46_4562.
  Acetate => Acetyl-CoA. ATP + Acetate + CoA <=> AMP + Diphosphate + Acetyl-CoA (R00235, EC 6.2.1.1). Catalysed by acetyl-CoA synthetase: DJ46_1334, DJ46_3560, DJ46_3578.
  N-Formylderivatives => Formate. Formamide + H2O <=> Formate + Ammonia (R00524, EC 3.5.1.49). Catalysed by formamidase: amiF (DJ46_2847).
  N-Formylderivatives => Formate. L-Formylkynurenine + H2O <=> Formate + L-Kynurenine (R01959, EC 3.5.1.9). Catalysed by arylformamidase: kynB (DJ46_1530).

Modules complete in this genome:
  Glyoxylate cycle (M00012)
  Glycine cleavage system (M00621)
